A KEGG organism pathway
Organism: Bacillus subtilis subsp. subtilis JH642 (Prokaryotes > Bacteria > Bacilli > Bacillus)
Derived from the reference map by orthology, which does not show that the pathway is active here.

Reaction sequence 1:
1) ADP => dADP. dADP + Thioredoxin disulfide + H2O <=> Thioredoxin + ADP (R02017, EC 1.17.4.1). Catalysed by ribonucleoside-diphosphate reductase alpha chain: nrdE (BSUA_01869), nrdEB (BSUA_02162); ribonucleoside-diphosphate reductase beta chain: nrdF (BSUA_01870), nrdFB (BSUA_02159).
2) dADP <=> dATP. ATP + dADP <=> ADP + dATP (R01137, EC 2.7.4.6). Catalysed by nucleoside-diphosphate kinase: ndk (BSUA_02440).
3) New starting compound: GDP => dGDP. dGDP + Thioredoxin disulfide + H2O <=> GDP + Thioredoxin (R02019, EC 1.17.4.1). Catalysed by ribonucleoside-diphosphate reductase alpha chain: nrdE, nrdEB; ribonucleoside-diphosphate reductase beta chain: nrdF, nrdFB.
4) dGDP <=> dGTP. ATP + dGDP <=> ADP + dGTP (R01857, EC 2.7.4.6). Catalysed by nucleoside-diphosphate kinase: ndk.
5) New starting compound: CDP => dCDP. dCDP + Thioredoxin disulfide + H2O <=> Thioredoxin + CDP (R02024, EC 1.17.4.1). Catalysed by ribonucleoside-diphosphate reductase alpha chain: nrdE, nrdEB; ribonucleoside-diphosphate reductase beta chain: nrdF, nrdFB.
6) dCDP <=> dCTP. ATP + dCDP <=> ADP + dCTP (R02326, EC 2.7.4.6). Catalysed by nucleoside-diphosphate kinase: ndk.
7) New starting compound: UDP <=> dUDP. dUDP + Thioredoxin disulfide + H2O <=> Thioredoxin + UDP (R02018, EC 1.17.4.1). Catalysed by ribonucleoside-diphosphate reductase alpha chain: nrdE, nrdEB; ribonucleoside-diphosphate reductase beta chain: nrdF, nrdFB.
8) dUDP <=> dUTP. ATP + dUDP <=> ADP + dUTP (R02331, EC 2.7.4.6). Catalysed by nucleoside-diphosphate kinase: ndk.

Reaction sequence 2:
1) UDP <=> dUDP. Reaction R02018 (nrdE, nrdEB, nrdF, nrdFB), as in step 7 of reaction sequence 1.
2) dUDP <=> dUTP. Reaction R02331 (ndk), as in step 8 of reaction sequence 1.
3) dUTP => dUMP. dUTP + H2O <=> dUMP + Diphosphate (R02100, EC 3.6.1.23). Catalysed by dUTP diphosphatase: yncF (BSUA_01898), yosS (BSUA_02157).
4) dUMP => dTMP. dUMP + 5,10-Methylenetetrahydrofolate <=> Dihydrofolate + dTMP (R02101, EC 2.1.1.45). Catalysed by thymidylate synthase: thyA (BSUA_01901), thyB (BSUA_02347).
5) dTMP => dTDP. ATP + dTMP <=> ADP + dTDP (R02094, EC 2.7.4.9). Catalysed by dTMP kinase: tmk (BSUA_00039).
6) dTDP <=> dTTP. ATP + dTDP <=> ADP + dTTP (R02093, EC 2.7.4.6). Catalysed by nucleoside-diphosphate kinase: ndk.

Reaction sequence 3:
1) IMP => Xanthosine 5'-phosphate. IMP + NAD+ + H2O <=> Xanthosine 5'-phosphate + NADH + H+ (R01130, EC 1.1.1.205). Catalysed by IMP dehydrogenase: guaB (BSUA_00014).
2) Xanthosine 5'-phosphate => GMP. ATP + Xanthosine 5'-phosphate + Ammonia <=> AMP + Diphosphate + GMP (R01230, EC 6.3.5.2). Catalysed by GMP synthase (glutamine-hydrolysing): guaA (BSUA_00705). Alternatively: ATP + Xanthosine 5'-phosphate + L-Glutamine + H2O <=> AMP + Diphosphate + GMP + L-Glutamate (R01231, EC 6.3.5.2). Catalysed by GMP synthase (glutamine-hydrolysing): guaA.
3) GMP <=> GDP. ATP + GMP <=> ADP + GDP (R00332, EC 2.7.4.8). Catalysed by guanylate kinase: gmk (BSUA_01699).
4) GDP <=> GTP. ATP + GDP <=> ADP + GTP (R00330, EC 2.7.4.6). Catalysed by nucleoside-diphosphate kinase: ndk.

Reaction sequence 4:
1) UMP <=> UDP. ATP + UMP <=> ADP + UDP (R00158, EC 2.7.4.22). Catalysed by uridylate kinase: pyrH (BSUA_01783).
2) UDP <=> UTP. ATP + UDP <=> ADP + UTP (R00156, EC 2.7.4.6). Catalysed by nucleoside-diphosphate kinase: ndk.
3) UTP => CTP. ATP + UTP + Ammonia <=> ADP + Orthophosphate + CTP (R00571, EC 6.3.4.2). Catalysed by CTP synthase: pyrG (BSUA_03950). Alternatively: ATP + UTP + L-Glutamine + H2O <=> ADP + Orthophosphate + CTP + L-Glutamate (R00573, EC 6.3.4.2). Catalysed by CTP synthase: pyrG.
4) CTP <=> CDP. ATP + CDP <=> ADP + CTP (R00570, EC 2.7.4.6). Catalysed by nucleoside-diphosphate kinase: ndk.

Reaction sequence 5 (genes listed for only part of it):
1) AMP => IMP. Reaction R00181. No gene is listed for this step.
2) IMP => Inosine. IMP + H2O <=> Inosine + Orthophosphate (R01126, EC 3.1.3.5). Catalysed by 5'-nucleotidase: yunD (BSUA_03455); 2',3'-cyclic-nucleotide 2'-phosphodiesterase / 3'-nucleotidase / 5'-nucleotidase: yfkN (BSUA_00858).
3) From the substrate of step 1: AMP => Adenosine. AMP + H2O <=> Adenosine + Orthophosphate (R00183, EC 3.1.3.5). Catalysed by 5'-nucleotidase: yunD; 2',3'-cyclic-nucleotide 2'-phosphodiesterase / 3'-nucleotidase / 5'-nucleotidase: yfkN.
4) Adenosine => Inosine. Adenosine + H2O <=> Inosine + Ammonia (R01560, EC 3.5.4.4). Catalysed by purine-nucleoside/S-methyl-5'-thioadenosine phosphorylase / adenosine deaminase: ylmD (BSUA_01667).
5) Inosine <=> Hypoxanthine. Inosine + Orthophosphate <=> Hypoxanthine + alpha-D-Ribose 1-phosphate (R01863, EC 2.4.2.1). Catalysed by purine-nucleoside phosphorylase: pupG (BSUA_02520); purine-nucleoside phosphorylase: deoD (BSUA_02112); purine-nucleoside/S-methyl-5'-thioadenosine phosphorylase / adenosine deaminase: ylmD.
6) Hypoxanthine => Xanthine. Hypoxanthine + NAD+ + H2O <=> Xanthine + NADH + H+ (R01768, EC 1.17.1.4). Catalysed by xanthine dehydrogenase molybdenum-binding subunit: pucD (BSUA_03467); xanthine dehydrogenase FAD-binding subunit: pucC (BSUA_03468); xanthine dehydrogenase iron-sulfur-binding subunit: pucE (BSUA_03466).
7) Xanthine => Urate. Xanthine + NAD+ + H2O <=> Urate + NADH + H+ (R02103, EC 1.17.1.4). Catalysed by xanthine dehydrogenase molybdenum-binding subunit: pucD; xanthine dehydrogenase FAD-binding subunit: pucC; xanthine dehydrogenase iron-sulfur-binding subunit: pucE.

Reaction sequence 6:
1) IMP => N6-(1,2-Dicarboxyethyl)-AMP. GTP + IMP + L-Aspartate <=> GDP + Orthophosphate + N6-(1,2-Dicarboxyethyl)-AMP (R01135, EC 6.3.4.4). Catalysed by adenylosuccinate synthase: purA (BSUA_04293).
2) N6-(1,2-Dicarboxyethyl)-AMP => AMP. N6-(1,2-Dicarboxyethyl)-AMP <=> Fumarate + AMP (R01083, EC 4.3.2.2). Catalysed by adenylosuccinate lyase: purB (BSUA_00713).
3) AMP <=> ADP. ATP + AMP <=> 2 ADP (R00127, EC 2.7.4.3). Catalysed by adenylate kinase: adk (BSUA_00165).
4) ADP <=> ATP. ATP + NDP <=> ADP + Nucleoside triphosphate (R00331, EC 2.7.4.6). Catalysed by nucleoside-diphosphate kinase: ndk.

Reaction sequence 7:
1) GMP => Guanosine. GMP + H2O <=> Guanosine + Orthophosphate (R01227, EC 3.1.3.5). Catalysed by 5'-nucleotidase: yunD; 2',3'-cyclic-nucleotide 2'-phosphodiesterase / 3'-nucleotidase / 5'-nucleotidase: yfkN.
2) Guanosine <=> Guanine. Guanosine + Orthophosphate <=> Guanine + alpha-D-Ribose 1-phosphate (R02147, EC 2.4.2.1). Catalysed by purine-nucleoside phosphorylase: pupG; purine-nucleoside phosphorylase: deoD; purine-nucleoside/S-methyl-5'-thioadenosine phosphorylase / adenosine deaminase: ylmD.
3) Guanine => Xanthine. Guanine + H2O <=> Xanthine + Ammonia (R01676, EC 3.5.4.3). Catalysed by guanine deaminase: guaD (BSUA_01435).
4) Xanthine => Urate. Reaction R02103 (pucD, pucC, pucE), as in step 7 of reaction sequence 5.

Further reactions:
- Adenine <=> AMP. AMP + Diphosphate <=> Adenine + 5-Phospho-alpha-D-ribose 1-diphosphate (R00190, EC 2.4.2.7). Catalysed by adenine phosphoribosyltransferase: apt (BSUA_02945).
- Adenine => Hypoxanthine. Adenine + H2O <=> Hypoxanthine + Ammonia (R01244, EC 3.5.4.2). Catalysed by adenine deaminase: yerA (BSUA_00726), adeC (BSUA_01579).
- Hypoxanthine => IMP. IMP + Diphosphate <=> Hypoxanthine + 5-Phospho-alpha-D-ribose 1-diphosphate (R01132, EC 2.4.2.8). Catalysed by hypoxanthine phosphoribosyltransferase: hprT (BSUA_00081).
- GMP => IMP. IMP + Ammonia + NADP+ <=> GMP + NADPH + H+ (R01134, EC 1.7.1.7). Catalysed by GMP reductase: guaC (BSUA_03431).
- Deoxyguanosine => dGMP. ATP + Deoxyguanosine <=> ADP + dGMP (R01967, EC 2.7.1.113). Catalysed by deoxyguanosine kinase: dgk (BSUA_00021).
- dGMP => Deoxyguanosine. dGMP + H2O <=> Deoxyguanosine + Orthophosphate (R01968, EC 3.1.3.5). Catalysed by 5'-nucleotidase: yunD; 2',3'-cyclic-nucleotide 2'-phosphodiesterase / 3'-nucleotidase / 5'-nucleotidase: yfkN.
- Deoxyguanosine <=> Guanine. Deoxyguanosine + Orthophosphate <=> Guanine + 2-Deoxy-D-ribose 1-phosphate (R01969, EC 2.4.2.1). Catalysed by purine-nucleoside phosphorylase: pupG; purine-nucleoside phosphorylase: deoD.
- Guanine => GMP. GMP + Diphosphate <=> Guanine + 5-Phospho-alpha-D-ribose 1-diphosphate (R01229, EC 2.4.2.22, 2.4.2.8). Catalysed by hypoxanthine phosphoribosyltransferase: hprT; xanthine phosphoribosyltransferase: xpt (BSUA_02373).
- dGMP <=> dGDP. ATP + dGMP <=> ADP + dGDP (R02090, EC 2.7.4.8). Catalysed by guanylate kinase: gmk.
- Uracil => UMP. UMP + Diphosphate <=> Uracil + 5-Phospho-alpha-D-ribose 1-diphosphate (R00966, EC 2.4.2.9). Catalysed by uracil phosphoribosyltransferase: upp (BSUA_03924); pyrimidine operon attenuation protein / uracil phosphoribosyltransferase: pyrR (BSUA_01677).
- UMP => Uridine. UMP + H2O <=> Uridine + Orthophosphate (R00963, EC 3.1.3.5). Catalysed by 5'-nucleotidase: yunD; 2',3'-cyclic-nucleotide 2'-phosphodiesterase / 3'-nucleotidase / 5'-nucleotidase: yfkN.
- Uridine => UMP. ATP + Uridine <=> ADP + UMP (R00964, EC 2.7.1.48). Catalysed by uridine kinase: udk (BSUA_02915).
- Uridine => UMP. GTP + Uridine <=> GDP + UMP (R00968, EC 2.7.1.48). Catalysed by uridine kinase: udk.
- Uridine <=> Uracil. Uridine + Orthophosphate <=> Uracil + alpha-D-Ribose 1-phosphate (R01876, EC 2.4.2.2). Catalysed by pyrimidine-nucleoside phosphorylase: pdp (BSUA_04182).
- CMP => Cytidine. CMP + H2O <=> Cytidine + Orthophosphate (R00511, EC 3.1.3.5). Catalysed by 5'-nucleotidase: yunD; 2',3'-cyclic-nucleotide 2'-phosphodiesterase / 3'-nucleotidase / 5'-nucleotidase: yfkN.
- Cytidine => CMP. ATP + Cytidine <=> ADP + CMP (R00513, EC 2.7.1.48). Catalysed by uridine kinase: udk.
- CMP <=> CDP. ATP + CMP <=> ADP + CDP (R00512, EC 2.7.4.25). Catalysed by CMP/dCMP kinase: cmk (BSUA_02458).
- Cytidine => CMP. GTP + Cytidine <=> GDP + CMP (R00517, EC 2.7.1.48). Catalysed by uridine kinase: udk.
- Cytidine => Uridine. Cytidine + H2O <=> Uridine + Ammonia (R01878, EC 3.5.4.5). Catalysed by cytidine deaminase: cdd (BSUA_02707).
- Cytidine <=> Cytosine. Cytidine + Orthophosphate <=> Cytosine + alpha-D-Ribose 1-phosphate (R02296, EC 2.4.2.2). Catalysed by pyrimidine-nucleoside phosphorylase: pdp.
- dCMP => dUMP. dCMP + H2O <=> dUMP + Ammonia (R01663, EC 3.5.4.12). Catalysed by dCMP deaminase: comEB (BSUA_02736).
- dUMP => dUDP. ATP + dUMP <=> ADP + dUDP (R02098, EC 2.7.4.9). Catalysed by dTMP kinase: tmk.
- dUMP => Deoxyuridine. dUMP + H2O <=> Deoxyuridine + Orthophosphate (R02102, EC 3.1.3.5). Catalysed by 5'-nucleotidase: yunD; 2',3'-cyclic-nucleotide 2'-phosphodiesterase / 3'-nucleotidase / 5'-nucleotidase: yfkN.
- Deoxyuridine => dUMP. ATP + Deoxyuridine <=> ADP + dUMP (R02099, EC 2.7.1.21). Catalysed by thymidine kinase: tdk (BSUA_03941).
- dCMP => Deoxycytidine. dCMP + H2O <=> Deoxycytidine + Orthophosphate (R01664, EC 3.1.3.5). Catalysed by 5'-nucleotidase: yunD; 2',3'-cyclic-nucleotide 2'-phosphodiesterase / 3'-nucleotidase / 5'-nucleotidase: yfkN.
- Deoxycytidine => dCMP. ATP + Deoxycytidine <=> ADP + dCMP (R01666, EC 2.7.1.74). Catalysed by deoxyadenosine/deoxycytidine kinase: dck (BSUA_00020).
- dCMP <=> dCDP. ATP + dCMP <=> ADP + dCDP (R01665, EC 2.7.4.25). Catalysed by CMP/dCMP kinase: cmk.
- Deoxycytidine => Deoxyuridine. Deoxycytidine + H2O <=> Deoxyuridine + Ammonia (R02485, EC 3.5.4.5). Catalysed by cytidine deaminase: cdd.
- dTMP => Thymidine. dTMP + H2O <=> Thymidine + Orthophosphate (R01569, EC 3.1.3.5). Catalysed by 5'-nucleotidase: yunD; 2',3'-cyclic-nucleotide 2'-phosphodiesterase / 3'-nucleotidase / 5'-nucleotidase: yfkN.
- Thymidine => dTMP. ATP + Thymidine <=> ADP + dTMP (R01567, EC 2.7.1.21). Catalysed by thymidine kinase: tdk.
- Thymidine <=> Thymine. Thymidine + Orthophosphate <=> Thymine + 2-Deoxy-D-ribose 1-phosphate (R01570, EC 2.4.2.2). Catalysed by pyrimidine-nucleoside phosphorylase: pdp.
- dTTP => dTMP. dTTP + H2O <=> dTMP + Diphosphate (R11323, EC 3.6.1.-). Catalysed by nucleoside triphosphate pyrophosphatase: maf (BSUA_02991).
- Adenosine <=> Adenine. Adenosine + Orthophosphate <=> Adenine + alpha-D-Ribose 1-phosphate (R01561, EC 2.4.2.1). Catalysed by purine-nucleoside phosphorylase: pupG; purine-nucleoside phosphorylase: deoD; purine-nucleoside/S-methyl-5'-thioadenosine phosphorylase / adenosine deaminase: ylmD.
- Xanthine => Xanthosine 5'-phosphate. Xanthosine 5'-phosphate + Diphosphate <=> Xanthine + 5-Phospho-alpha-D-ribose 1-diphosphate (R02142, EC 2.4.2.22, 2.4.2.8). Catalysed by hypoxanthine phosphoribosyltransferase: hprT; xanthine phosphoribosyltransferase: xpt.
- Xanthosine 5'-phosphate => Xanthosine. Xanthosine 5'-phosphate + H2O <=> Xanthosine + Orthophosphate (R02719, EC 3.1.3.5). Catalysed by 5'-nucleotidase: yunD; 2',3'-cyclic-nucleotide 2'-phosphodiesterase / 3'-nucleotidase / 5'-nucleotidase: yfkN.
- Xanthosine <=> Xanthine. Xanthosine + Orthophosphate <=> Xanthine + alpha-D-Ribose 1-phosphate (R02297, EC 2.4.2.1). Catalysed by purine-nucleoside phosphorylase: pupG; purine-nucleoside phosphorylase: deoD.
- UTP => UMP. UTP + H2O <=> UMP + Diphosphate (R00662, EC 3.6.1.-). Catalysed by nucleoside triphosphate pyrophosphatase: maf.
- CTP => CMP. CTP + H2O <=> CMP + Diphosphate (R00515, EC 3.6.1.-). Catalysed by nucleoside triphosphate pyrophosphatase: maf.
- XTP => Xanthosine 5'-phosphate. XTP + H2O <=> Xanthosine 5'-phosphate + Diphosphate (R02720, EC 3.6.1.66). Catalysed by XTP/dITP diphosphohydrolase: ysnA (BSUA_03024).
- dIDP <=> dITP. ATP + dIDP <=> ADP + dITP (R03530, EC 2.7.4.6). Catalysed by nucleoside-diphosphate kinase: ndk.
- dITP => 2'-Deoxyinosine 5'-phosphate. dITP + H2O <=> 2'-Deoxyinosine 5'-phosphate + Diphosphate (R03531, EC 3.6.1.66). Catalysed by XTP/dITP diphosphohydrolase: ysnA.
- 2'-Deoxyinosine 5'-phosphate => Deoxyinosine. 2'-Deoxyinosine 5'-phosphate + H2O <=> Deoxyinosine + Orthophosphate (R12958, EC 3.1.3.5). Catalysed by 5'-nucleotidase: yunD; 2',3'-cyclic-nucleotide 2'-phosphodiesterase / 3'-nucleotidase / 5'-nucleotidase: yfkN.
- Deoxyinosine <=> Hypoxanthine. Deoxyinosine + Orthophosphate <=> Hypoxanthine + 2-Deoxy-D-ribose 1-phosphate (R02748, EC 2.4.2.1). Catalysed by purine-nucleoside phosphorylase: pupG; purine-nucleoside phosphorylase: deoD.
- IDP <=> ITP. ATP + IDP <=> ADP + ITP (R00722, EC 2.7.4.6). Catalysed by nucleoside-diphosphate kinase: ndk.
- dAMP <=> dADP. ATP + dAMP <=> ADP + dADP (R01547, EC 2.7.4.3). Catalysed by adenylate kinase: adk.
- dAMP => Deoxyadenosine. dAMP + H2O <=> Deoxyadenosine + Orthophosphate (R02088, EC 3.1.3.5). Catalysed by 5'-nucleotidase: yunD; 2',3'-cyclic-nucleotide 2'-phosphodiesterase / 3'-nucleotidase / 5'-nucleotidase: yfkN.
- Deoxyadenosine => dAMP. ATP + Deoxyadenosine <=> ADP + dAMP (R02089, EC 2.7.1.76). Catalysed by deoxyadenosine/deoxycytidine kinase: dck.
- Deoxyadenosine <=> Adenine. Deoxyadenosine + Orthophosphate <=> Adenine + 2-Deoxy-D-ribose 1-phosphate (R02557, EC 2.4.2.1). Catalysed by purine-nucleoside phosphorylase: pupG; purine-nucleoside phosphorylase: deoD.

Name of this pathway: Nucleotide metabolism - Bacillus subtilis subsp. subtilis JH642
KEGG pathway bsul01232
Class: Pathway map

Modules complete in this genome:
- Adenine ribonucleotide biosynthesis, IMP => ADP,ATP (M00049)
- Guanine ribonucleotide biosynthesis, IMP => GDP,GTP (M00050)
- Pyrimidine ribonucleotide biosynthesis, UMP => UDP/UTP,CDP/CTP (M00052)
- Deoxyribonucleotide biosynthesis, ADP/GDP/CDP/UDP => dATP/dGTP/dCTP/dUTP (M00053)
- Pyrimidine deoxyribonucleotide biosynthesis, UDP => dTTP (M00938)
- Guanine ribonucleotide degradation, GMP => Urate (M00959)
- Adenine ribonucleotide degradation, AMP => Urate (M00958)
